AGORA2 Bifidobacterium animalis lactis BB 12: Vitamin B6 metabolism
Organism: Bifidobacterium animalis lactis BB 12
7 reactions and 7 genes.

1. Erythronate 4-phosphate (4per) dehydrogenase (PERD), EC 1.1.1.290
   4-Phospho-D-erythronate + Nicotinamide adenine dinucleotide ⇌ proton + Nicotinamide adenine dinucleotide - reduced + 2-Oxo-3-hydroxy-4-phosphobutanoate  (cytosol)
   Genes: 552531.3.85_4.peg

2. O-Phospho-4-hydroxy-L-threonine:2-oxoglutarate aminotransferase (OHPBAT), EC 2.6.1.52
   L-glutamate + 2-Oxo-3-hydroxy-4-phosphobutanoate ⇌ 2-Oxoglutarate + O-Phospho-4-hydroxy-L-threonine  (cytosol)
   Genes: 552531.3.946.peg

3. 4-Hydroxy-L-threonine synthase (4HTHRS), EC 4.2.3.1
   Water + O-Phospho-4-hydroxy-L-threonine → 4-Hydroxy-L-threonine + hydrogenphosphate  (cytosol)
   Genes: 552531.5.peg.1246

4. Pyridoxine biosynthesis glutamine amidotransferase (PLPS), EC 2.4.2.-
   Glyceraldehyde 3-phosphate + L-glutamine + D-ribulose 5-phosphate(2-) → L-glutamate + 3 Water + proton + hydrogenphosphate + Pyridoxal 5-phosphate  (cytosol)
   Genes: 552531.5.peg.272 or 552531.5.peg.273

5. Pyridoxamine Kinase (PYDAMK), EC 2.7.1.35
   ATP + Pyridoxamine → ADP + proton + Pyridoxamine 5-phosphate  (cytosol)
   Genes: 552531.5.peg.1569

6. Pyridoxal Kinase (PYDXK), EC 2.7.1.35
   ATP + Pyridoxal → ADP + proton + Pyridoxal 5-phosphate  (cytosol)
   Genes: 552531.3.1542_11.peg

7. Pyridoxine Kinase (PYDXNK), EC 2.7.1.35
   ATP + Pyridoxine → ADP + proton + Pyridoxine 5-phosphate  (cytosol)
   Genes: 552531.5.peg.1569

Genes: 552531.5.peg.1246, 552531.3.946.peg, 552531.3.85_4.peg, 552531.5.peg.272, 552531.5.peg.273, 552531.5.peg.1569, 552531.3.1542_11.peg